tRNA charging in an organism or community that the file does not name
Subsystem of CP076683 (sDiegoMart/coralme), a genome-scale metabolic model of an organism or community that the file does not name. It holds 7 reactions and 7 genes.
The model file names no subsystems; reactions are grouped by the subsystem or pathway that their identifiers have in BiGG, VMH, KEGG or MetaCyc, so a group may be only a fragment of its pathway.

1. Histidyl-tRNA synthetase (HISTRS), EC 6.1.1.21
   ATP + L-Histidine + TRNA(His) -> AMP + Diphosphate + L-Histidyl-tRNA(His)  (cytosol)
   Genes: G_PA14_14890 [KQ248_11340]

2. Methionyl-tRNA synthetase (METTRS), EC 6.1.1.10
   ATP + L-Methionine + TRNA(Met) -> AMP + Diphosphate + L-Methionyl-tRNA (Met)  (cytosol)
   Genes: G_PA14_19050 [KQ248_20485]

3. Tryptophanyl-tRNA synthetase (TRPTRS), EC 6.1.1.2
   ATP + L-Tryptophan + TRNA(Trp) -> AMP + Diphosphate + L-Tryptophanyl-tRNA(Trp)  (cytosol)
   Genes: G_PA14_57670 [KQ248_09085]

4. Leucyl-tRNA synthetase (LEUTRS), EC 6.1.1.4
   ATP + L-Leucine + TRNA(Leu) -> AMP + Diphosphate + L-Leucyl-tRNA(Leu)  (cytosol)
   Genes: G_PA14_12230 [KQ248_07765]

5. Tyrosyl-tRNA synthetase (TYRTRS), EC 6.1.1.1
   ATP + L-Tyrosine + TRNA(Tyr) -> AMP + Diphosphate + L-Tyrosyl-tRNA(Tyr)  (cytosol)
   Genes: G_PA14_08560 [KQ248_00985]

6. Arginyl-tRNA synthetase (ARGTRS), EC 6.1.1.19
   ATP + L-Arginine + TRNA(Arg) -> AMP + Diphosphate + L-Arginyl-tRNA(Arg)  (cytosol)
   Genes: G_PA14_66750 [KQ248_01450]

7. Threonyl-tRNA synthetase (THRTRS), EC 6.1.1.3
   ATP + L-Threonine + TRNA(Thr) -> AMP + Diphosphate + L-Threonyl-tRNA(Thr)  (cytosol)
   Genes: G_PA14_28650 [KQ248_13590]

Genes: G_PA14_14890, G_PA14_19050, G_PA14_57670, G_PA14_12230, G_PA14_08560, G_PA14_66750, G_PA14_28650